AGORA2 Streptococcus mutans NLML5: Cell wall biosynthesis
Organism: Streptococcus mutans NLML5
61 reactions and 35 genes.

reaction | equation | compartment | EC | gene rule | PMID
R07384 | CMP + 2 H+ + Plasmenylethanolamine ⇌ 1-Alkenyl-2-acylglycerol + CDP-ethanolamine(1-) | cytosol | - | SMU70_RS08080 or WP_002276598.1 | -
CDP-glycerol polyglycerophosphate glycerophosphotransferase | N-Acetyl-beta-D-mannosaminyl-1,4-N-acetyl-D- glucosaminyldiphosphoundecaprenol + 45 CDPglycerol ⇌ 45 CMP + 45 H+ + Prenol-45n teichoic acid | cytosol | - | - | -
D-alanine-polyphosphoribitol ligase | 45 D-alanine + 45 ATP + Prenol-45n teichoic acid → 45 AMP + 45 H2O + 45 Diphosphate + Prenol-45n teichoic acid-alanine substituted | cytosol | - | SMU70_RS04970 and (SMU70_RS04980 or dltC) and SMU70_RS04985 and SMU70_RS04975 | -
Teichoic acid D-alanine substituted export | Peptidoglycan polymer (n-1 subunits) + Prenol-45n teichoic acid-alanine substituted ⇌ glycerol teichoic acid (n=45), linked, D-ala substituted + Undecaprenyl phosphate | cytosol | - | - | -
UDP-N-acetylglucosamine:undecaprenylphosphate N-acetylglucosamine -1-phosphate transferase | UDP-N-acetyl-alpha-D-glucosamine(2-) + Undecaprenyl phosphate → UMP + Undecaprenyl diphospho N-acetyl-glucosamine | cytosol | 2.7.8.33 | SMU70_RS03735 | -
Minor teichoic acid synthesis (n=30) | H2O + 30 UDP-N-acetyl-D-galactosamine(2-) + 30 UDPglucose ⇌ minor teichoic acid (acetylgalactosamine glucose phosphate, n=30) + 30 UDP + 30 UMP | cytosol | - | - | -
phospho-N-acetylmuramoyl-pentapeptide-transferase (gamma-glutamate) | UDP-N-acetylmuramoyl-L-alanyl-gamma-D-glutamyl-L-lysyl-D-alanyl-D-alanine + Undecaprenyl phosphate → Undecaprenyl-diphospho-N-acetylmuramoyl-L-alanyl-gamma-D-glutamyl-L-lysyl-D-alanyl-D-alanine + UMP | cytosol | 2.7.8.13 | WP_002276598.1 or SMU70_RS08080 | -
UDP-N-acetylglucosamine-N-acetylmuramyl-(pentapeptide)pyrophosphoryl-undecaprenol N-acetylglucosamine transferase | Undecaprenyl-diphospho-N-acetylmuramoyl-L-alanyl-gamma-D-glutamyl-L-lysyl-D-alanyl-D-alanine + UDP-N-acetyl-alpha-D-glucosamine(2-) → H+ + Undecaprenyl-diphospho-N-acetylmuramoyl-(N-acetylglucosamine)-L-alanyl-gamma-D-glutamyl-L-lysyl-D-alanyl-D-alanine + UDP | cytosol | 2.4.1.227 | WP_002266313.1 or SMU70_RS01430 | -
glutamine synthetase (uaaGgla) | ATP + Ammonium + Undecaprenyl-diphospho-N-acetylmuramoyl-(N-acetylglucosamine)-L-alanyl-gamma-D-glutamyl-L-lysyl-D-alanyl-D-alanine → ADP + H+ + phosphate + Undecaprenyl-diphospho-N-acetylmuramoyl-(N-acetylglucosamine)-L-alanyl-D-isoglutaminyl-L-lysyl-D-alanyl-D-alanine | cytosol | 6.3.1.2 | SMU70_RS06320 | -
phospho-N-acetylmuramoyl-pentapeptide-transferase (meso-2,6-diaminopimelate) | Undecaprenyl phosphate + UDP-N-acetylmuramoyl-L-alanyl-D-glutamyl-meso-2,6-diaminopimeloyl-D-alanyl-D-alanine → Undecaprenyl-diphospho-N-acetylmuramoyl-L-alanyl-D-glutamyl-meso-2,6-diaminopimeloyl-D-alanyl-D-alanine + UMP | cytosol | 2.7.8.13 | SMU70_RS08080 or WP_002276598.1 | -
UDP-N-acetylglucosamine-N-acetylmuramyl-(pentapeptide)pyrophosphoryl-undecaprenol N-acetylglucosamine transferase | UDP-N-acetyl-alpha-D-glucosamine(2-) + Undecaprenyl-diphospho-N-acetylmuramoyl-L-alanyl-D-glutamyl-meso-2,6-diaminopimeloyl-D-alanyl-D-alanine → H+ + Undecaprenyl-diphospho-N-acetylmuramoyl-(N-acetylglucosamine)-L-ala-D-glu-meso-2,6-diaminopimeloyl-D-ala-D-ala + UDP | cytosol | 2.4.1.227 | SMU70_RS01430 or WP_002266313.1 | -
glutamine synthetase (uaagmda) | ATP + Ammonium + Undecaprenyl-diphospho-N-acetylmuramoyl-(N-acetylglucosamine)-L-ala-D-glu-meso-2,6-diaminopimeloyl-D-ala-D-ala → ADP + H+ + phosphate + Undecaprenyl-diphospho-N-acetylmuramoyl-(N-acetylglucosamine)-L-alanyl-D-glutaminyl-meso-2,6-diaminopimeloyl-D-alanyl-D-alanine | cytosol | 6.3.1.2 | SMU70_RS06320 | -
Peptidoglycan subunit synthesis | Peptidoglycan polymer (n-1 subunits) + H+ + Undecaprenyl-diphospho-N-acetylmuramoyl-(N-acetylglucosamine)-L-ala-D-glu-meso-2,6-diaminopimeloyl-D-ala-D-ala → Peptidoglycan polymer (n subunits) + CO2 + Undecaprenyl diphosphate | cytosol | - | SMU70_RS02485 or SMU70_RS05315 or SMU70_RS06745 | -
undecaprenyl-diphosphatase | H2O + Undecaprenyl diphosphate → H+ + phosphate + Undecaprenyl phosphate | cytosol | 3.6.1.27 | SMU70_RS03745 or I6L88_RS07760 | -
Teichoic acid glucose substituted export | Peptidoglycan polymer (n-1 subunits) + Prenol-45n teichoic acid-glucose substituted ⇌ glycerol teichoic acid (n=45), linked, glucose substituted + Undecaprenyl phosphate | cytosol | - | - | -
Teichoic acid unsubstituted export | Peptidoglycan polymer (n-1 subunits) + Prenol-45n teichoic acid ⇌ glycerol teichoic acid (n=45), linked, unsubstituted + Undecaprenyl phosphate | cytosol | - | - | -
Polyglycerol-phosphate alpha-glucosyltransferase | Prenol-45n teichoic acid + 45 UDPglucose ⇌ 45 H+ + Prenol-45n teichoic acid-glucose substituted + 45 UDP | cytosol | - | - | -
Ethanolamine ammonia-lyase | Ethanolamine → Acetaldehyde + Ammonium | cytosol | 4.3.1.7 | SMU70_RS09105 or WP_002286078.1 | -
glucosamine-1-phosphate N-acetyltransferase | Acetyl-CoA + D-Glucosamine 1-phosphate → N-Acetyl-D-glucosamine 1-phosphate + CoA + H+ | cytosol | 2.3.1.157 | 857128.3.1183_5_4.peg | -
glutamine synthetase (uaaAgld) | ATP + Ammonium + Undecaprenyl-diphospho-N-acetylmuramoyl-(N-acetylglucosamine)-L-alanyl-D-glutamyl-L-lysyl-D-alanyl-D-alanine → ADP + H+ + phosphate + Undecaprenyl-diphospho-N-acetylmuramoyl-(N-acetylglucosamine)-L-alanyl-D-glutaminyl-L-lysyl-D-alanyl-D-alanine | cytosol | 6.3.1.2 | SMU70_RS06320 | -
Hexadecanoyl(palmitoyl)-glycerol-3-phosphate O-acyltransferase | Glycerol 3-phosphate + fa6coa,Iso-C16:0 CoA Isohexadecanoyl-CoA ⇌ 1-hexadecanoyl-sn-glycerol 3-phosphate + CoA | cytosol | - | WP_002285475.1 or (SMU70_RS00830 and SMU70_RS04650) | -
isoheptadecanoyl-UDP-glucosyltransferase (monoglucosyl) | 1,2-Diisoheptadecanoyl-sn-glycerol + UDPglucose ⇌ H+ + Monoglucosyl-1,2 diisoheptadecanoylglycerol + UDP | cytosol | - | - | -
isoheptadecanoyl-UDP-glucosyltransferase (diglucosyl) | Monoglucosyl-1,2 diisoheptadecanoylglycerol + UDPglucose ⇌ Diglucosyl-1,2 diisoheptadecanoylglycerol + H+ + UDP | cytosol | - | - | -
isoheptadecanoyl-lipoteichoic acid synthesis (n=24), linked, unsubstituted | 24 CDPglycerol + Diglucosyl-1,2 diisoheptadecanoylglycerol ⇌ 24 CMP + 24 H+ + Isoheptadecanoyllipoteichoic acid (n=24), linked, unsubstituted | cytosol | 2.7.8.12 | - | -
Isoheptadecanoyl-lipoteichoic acid synthesis n=24 linked glucose substituted | Isoheptadecanoyllipoteichoic acid (n=24), linked, unsubstituted + 24 UDPglucose ⇌ 24 H+ + Isoheptadecanoyllipoteichoic acid (n=24), linked, glucose substituted + 24 UDP | cytosol | - | - | -
Isoheptadecanoyl-lipoteichoic acid synthesis n=24 unlinked D-alanine substituted | 24 D-alanine + 24 ATP + Isoheptadecanoyllipoteichoic acid (n=24), linked, unsubstituted → 24 AMP + 24 H2O + Isoheptadecanoyllipoteichoic acid (n=24), linked, D-alanine substituted + 24 Diphosphate | cytosol | - | SMU70_RS04985 | -
isoheptadecanoyl-lipoteichoic acid synthesis (n=24), linked, N-acetylglucosamine substituted | Isoheptadecanoyllipoteichoic acid (n=24), linked, unsubstituted + 24 UDP-N-acetyl-alpha-D-glucosamine(2-) ⇌ 24 H+ + Isoheptadecanoyllipoteichoic acid (n=24), linked, N-acetyl-D-glucosamine + 24 UDP | cytosol | 2.7.8.- | SMU70_RS03735 | -
phosphoglucosamine mutase | D-Glucosamine 1-phosphate ⇌ D-Glucosamine 6-phosphate | cytosol | 5.4.2.10 | 857128.3.429_3.peg | -
Stearoyl-glycerol-3-phosphate O-acyltransferase | Glycerol 3-phosphate + Stearoyl-CoA (n-C18:0CoA) → 1-octadecanoyl-sn-glycerol 3-phosphate + CoA | cytosol | - | WP_002285475.1 or (SMU70_RS00830 and SMU70_RS04650) | -
Stearoyl-UDP-glucosyltransferase monoglucosyl | 1,2-Diacyl-sn-glycerol (dioctadecanoyl, n-C18:0) + UDPglucose → H+ + Monoglucosyl-1,2 distearoylglycerol + UDP | cytosol | - | - | -
Stearoyl-UDP-glucosyltransferase diglucosyl | Monoglucosyl-1,2 distearoylglycerol + UDPglucose → Diglucosyl-1,2 distearoylglycerol + H+ + UDP | cytosol | - | - | -
stearoyl-lipoteichoic acid synthesis (n=24), linked, unsubstituted | 24 CDPglycerol + Diglucosyl-1,2 distearoylglycerol ⇌ 24 CMP + 24 H+ + Stearoyllipoteichoic acid (n=24), linked, unsubstituted | cytosol | 2.7.8.12 | - | -
Stearoyl-lipoteichoic acsd synthesis n=24 linked glucose substituted | Stearoyllipoteichoic acid (n=24), linked, unsubstituted + 24 UDPglucose ⇌ 24 H+ + Stearoyllipoteichoic acid (n=24), linked, glucose substituted + 24 UDP | cytosol | - | - | -
Stearoyl-lipoteichoic acid synthesis n=24 unlinked D-alanine substituted | 24 D-alanine + 24 ATP + Stearoyllipoteichoic acid (n=24), linked, unsubstituted → 24 AMP + 24 H2O + 24 Diphosphate + Stearoyllipoteichoic acid (n=24), linked, D-alanine substituted | cytosol | - | SMU70_RS04985 | -
stearoyl-lipoteichoic acid synthesis (n=24), linked, N-acetylglucosamine substituted | Stearoyllipoteichoic acid (n=24), linked, unsubstituted + 24 UDP-N-acetyl-alpha-D-glucosamine(2-) ⇌ 24 H+ + Stearoyllipoteichoic acid (n=24), linked, N-acetyl-D-glucosamine + 24 UDP | cytosol | 2.7.8.- | SMU70_RS03735 | -
Tetradecanoyl-CoA(myristoyl)-glycerol-3-phosphate O-acyltransferase | Glycerol 3-phosphate + Tetradecanoyl-CoA (n-C14:0CoA) ⇌ 1-tetradecanoyl-sn-glycerol 3-phosphate + CoA | cytosol | - | WP_002285475.1 or (SMU70_RS04650 and SMU70_RS00830) | -
DTDP-4-Dehydrorhamnose 3, 5-Epimerase | dTDP-4-dehydro-6-deoxy-alpha-D-glucose(2-) → dTDP-4-dehydro-6-deoxy-L-mannose(2-) | cytosol | 5.1.3.13 | SMU70_RS06935 or WP_002267185.1 | -
anteisoheptadecanoyl-lipoteichoic acid synthesis (n=24), linked, unsubstituted | 24 CDPglycerol + Diglucosyl-1,2 dianteisoheptadecanoylglycerol ⇌ Anteisoheptadecanoyllipoteichoic acid (n=24), linked, unsubstituted + 24 CMP + 24 H+ | cytosol | 2.7.8.12 | - | -
Anteisoheptadecanoyl-lipoteichoic acid synthesis n=24 linked glucose substituted | Anteisoheptadecanoyllipoteichoic acid (n=24), linked, unsubstituted + 24 UDPglucose ⇌ Anteisoheptadecanoyllipoteichoic acid (n=24), linked, glucose substituted + 24 H+ + 24 UDP | cytosol | - | - | -
Anteisoheptadecanoyl-lipoteichoic acid synthesis n=24 unlinked D-alanine substituted | Anteisoheptadecanoyllipoteichoic acid (n=24), linked, unsubstituted + 24 D-alanine + 24 ATP → Anteisoheptadecanoyllipoteichoic acid (n=24), linked, D-alanine substituted + 24 AMP + 24 H2O + 24 Diphosphate | cytosol | - | SMU70_RS04985 | -
anteisoheptadecanoyl-lipoteichoic acid synthesis (n=24), linked, N-acetylglucosamine substituted | Anteisoheptadecanoyllipoteichoic acid (n=24), linked, unsubstituted + 24 UDP-N-acetyl-alpha-D-glucosamine(2-) ⇌ Anteisoheptadecanoyllipoteichoic acid (n=24), linked, N-acetyl-D-glucosamine + 24 H+ + 24 UDP | cytosol | 2.7.8.- | SMU70_RS03735 | -
Myristoyl-lipoteichoic acid synthesis n=24 unlinked D-alanine substituted | 24 D-alanine + 24 ATP + Myristoyllipoteichoic acid (n=24), linked, unsubstituted → 24 AMP + 24 H2O + Myristoyllipoteichoic acid (n=24), linked, D-alanine substituted + 24 Diphosphate | cytosol | - | SMU70_RS04985 | -
Palmitoyl-lipoteichoic acid synthesis n=24 unlinked D-alanine substituted | 24 D-alanine + 24 ATP + Palmitoyllipoteichoic acid (n=24), linked, unsubstituted → 24 AMP + 24 H2O + Palmitoyllipoteichoic acid (n=24), linked, D-alanine substituted + 24 Diphosphate | cytosol | - | SMU70_RS04985 | -
Anteisopentadecanoyl-lipoteichoic acid synthesis n=24 unlinked D-alanine substituted | Anteisopentadecanoyllipoteichoic acid (n=24), linked, unsubstituted + 24 D-alanine + 24 ATP → Anteisopentadecanoyllipoteichoic acid (n=24), linked, D-alanine substituted + 24 AMP + 24 H2O + 24 Diphosphate | cytosol | - | SMU70_RS04985 | -
Isotetradecanoyl-lipoteichoic acid synthesis n=24 unlinked D-alanine substituted | 24 D-alanine + 24 ATP + Isotetradecanoyllipoteichoic acid (n=24), linked, unsubstituted → 24 AMP + 24 H2O + Isotetradecanoyllipoteichoic acid (n=24), linked, D-alanine substituted + 24 Diphosphate | cytosol | - | SMU70_RS04985 | -
Isopentadecanoyl-lipoteichoic acid synthesis n=24 unlinked D-alanine substituted | 24 D-alanine + 24 ATP + Isopentadecanoyllipoteichoic acid (n=24), linked, unsubstituted → 24 AMP + 24 H2O + Isopentadecanoyllipoteichoic acid (n=24), linked, D-alanine substituted + 24 Diphosphate | cytosol | - | SMU70_RS04985 | -
Isohexadecanoyl-lipoteichoic acid synthesis n=24 unlinked D-alanine substituted | 24 D-alanine + 24 ATP + Isohexadecanoyllipoteichoic acid (n=24), linked, unsubstituted → 24 AMP + 24 H2O + Isohexadecanoyllipoteichoic acid (n=24), linked, D-alanine substituted + 24 Diphosphate | cytosol | - | SMU70_RS04985 | -
myristoyl-lipoteichoic acid synthesis (n=24), linked, N-acetylglucosamine substituted | Myristoyllipoteichoic acid (n=24), linked, unsubstituted + 24 UDP-N-acetyl-alpha-D-glucosamine(2-) ⇌ 24 H+ + Myristoyllipoteichoic acid (n=24), linked, N-acetyl-D-glucosamine + 24 UDP | cytosol | 2.7.8.- | SMU70_RS03735 | -
palmitoyl-lipoteichoic acid synthesis (n=24), linked, N-acetylglucosamine substituted | Palmitoyllipoteichoic acid (n=24), linked, unsubstituted + 24 UDP-N-acetyl-alpha-D-glucosamine(2-) ⇌ 24 H+ + Palmitoyllipoteichoic acid (n=24), linked, N-acetyl-D-glucosamine + 24 UDP | cytosol | 2.7.8.- | SMU70_RS03735 | -
anteisopentadecanoyl-lipoteichoic acid synthesis (n=24), linked, N-acetylglucosamine substituted | Anteisopentadecanoyllipoteichoic acid (n=24), linked, unsubstituted + 24 UDP-N-acetyl-alpha-D-glucosamine(2-) ⇌ Anteisopentadecanoyllipoteichoic acid (n=24), linked, N-acetyl-D-glucosamine + 24 H+ + 24 UDP | cytosol | 2.7.8.- | SMU70_RS03735 | -
isotetradecanoyl-lipoteichoic acid synthesis (n=24), linked, N-acetylglucosamine substituted | Isotetradecanoyllipoteichoic acid (n=24), linked, unsubstituted + 24 UDP-N-acetyl-alpha-D-glucosamine(2-) ⇌ 24 H+ + Isotetradecanoyllipoteichoic acid (n=24), linked, N-acetyl-D-glucosamine + 24 UDP | cytosol | 2.7.8.- | SMU70_RS03735 | -
isopentadecanoyl-lipoteichoic acid synthesis (n=24), linked, N-acetylglucosamine substituted | Isopentadecanoyllipoteichoic acid (n=24), linked, unsubstituted + 24 UDP-N-acetyl-alpha-D-glucosamine(2-) ⇌ 24 H+ + Isopentadecanoyllipoteichoic acid (n=24), linked, N-acetyl-D-glucosamine + 24 UDP | cytosol | 2.7.8.- | SMU70_RS03735 | -
isohexadecanoyl-lipoteichoic acid synthesis (n=24), linked, N-acetylglucosamine substituted | Isohexadecanoyllipoteichoic acid (n=24), linked, unsubstituted + 24 UDP-N-acetyl-alpha-D-glucosamine(2-) ⇌ 24 H+ + Isohexadecanoyllipoteichoic acid (n=24), linked, N-acetyl-D-glucosamine + 24 UDP | cytosol | 2.7.8.- | SMU70_RS03735 | -
UDP-N-acetylenolpyruvoylglucosamine reductase | H+ + NADPH + UDP-N-acetyl-3-O-(1-carboxyvinyl)-D-glucosamine → NADP+ + UDP-N-acetylmuramate | cytosol | 1.1.1.158 | SMU70_RS03135 or murB | -
UDP-N-acetylmuramoyl-L-alanine synthetase | L-alanine + ATP + UDP-N-acetylmuramate → ADP + H+ + phosphate + UDP-N-acetylmuramoyl-L-alanine | cytosol | 6.3.2.8 | SMU70_RS04790 | -
UDP-N-acetylmuramoyl-L-alanyl-D-glutamate synthetase | ATP + D-Glutamate + UDP-N-acetylmuramoyl-L-alanine → ADP + H+ + phosphate + UDP-N-acetylmuramoyl-L-alanyl-D-glutamate | cytosol | 6.3.2.9 | murD or SMU70_RS01435 | -
UDP-N-acetylmuramoyl-L-alanyl-D-glutamate:L-lysine ligase | ATP + L-lysine + UDP-N-acetylmuramoyl-L-alanyl-D-glutamate ⇌ ADP + H+ + phosphate + UDP-N-acetylmuramoyl-L-alanyl-alpha-D-glutamyl-L-lysine | cytosol | - | SMU70_RS03830 or WP_019313837.1 | -
UDP-N-acetylmuramoyl-L-alanyl-D-glutamyl-meso-2,6-diaminopimelate synthetase | meso-2,6-Diaminoheptanedioate + ATP + UDP-N-acetylmuramoyl-L-alanyl-D-glutamate → ADP + H+ + phosphate + UDP-N-acetylmuramoyl-L-alanyl-D-gamma-glutamyl-meso-2,6-diaminopimelate | cytosol | 6.3.2.13 | WP_002286492.1 | -
UDP-N-acetylmuramoyl-L-alanyl-D-glutamyl-meso-2,6-diaminopimeloyl-D-alanyl-D-alanine synthetase | D-Alanyl-D-alanine + ATP + UDP-N-acetylmuramoyl-L-alanyl-D-gamma-glutamyl-meso-2,6-diaminopimelate → ADP + H+ + phosphate + UDP-N-acetylmuramoyl-L-alanyl-D-glutamyl-meso-2,6-diaminopimeloyl-D-alanyl-D-alanine | cytosol | 6.3.2.15 | - | -
Undecaprenyl diphosphate synthase | Farnesyl diphosphate + 8 Isopentenyl diphosphate → 8 Diphosphate + Undecaprenyl diphosphate | cytosol | 2.5.1.31 | SMU70_RS08015 | -
URFGTT | 2-Octaprenyl-6-methoxy-1,4-benzoquinone + S-Adenosyl-L-methionine → 2-Octaprenyl-3-methyl-6-methoxy-1,4-benzoquinone + S-Adenosyl-L-homocysteine + H+ | cytosol | 2.1.1.- | 857128.3.1189_13.peg | -

Genes: SMU70_RS03735, SMU70_RS04970, SMU70_RS04980, dltC, SMU70_RS04985, SMU70_RS04975, SMU70_RS03830, WP_019313837.1, SMU70_RS08080, WP_002276598.1, SMU70_RS09105, WP_002286078.1, 857128.3.1183_5_4.peg, SMU70_RS06320, WP_002285475.1, SMU70_RS00830, SMU70_RS04650, SMU70_RS02485, SMU70_RS05315, SMU70_RS06745, 857128.3.429_3.peg, SMU70_RS06935, WP_002267185.1, WP_002286492.1, WP_002266313.1, SMU70_RS01430, murD, SMU70_RS01435, SMU70_RS04790, SMU70_RS03135, murB, SMU70_RS03745, I6L88_RS07760, SMU70_RS08015, 857128.3.1189_13.peg